# Steroid biosynthesis - Bacillus megaterium WSH-002
KEGG pathway bmh00100
Organism: Bacillus megaterium WSH-002 (Prokaryotes > Bacteria > Bacilli > Priestia)
Genes are placed on KEGG's reference pathway by orthology. The organism may not use every step.
Class: Metabolism > Lipid metabolism

[Reactions]
trans,trans-Farnesyl diphosphate => Presqualene diphosphate. 2 trans,trans-Farnesyl diphosphate <=> Diphosphate + Presqualene diphosphate (R00702, EC 2.5.1.21). Catalysed by farnesyl-diphosphate farnesyltransferase: BMWSH_1351.
Presqualene diphosphate => Squalene. Presqualene diphosphate + NADPH + H+ <=> Diphosphate + Squalene + NADP+ (R02872, EC 2.5.1.21). Catalysed by farnesyl-diphosphate farnesyltransferase: BMWSH_1351.
